EMBL GEMs Orientia chuto str Dubai, a genome-scale metabolic model of Orientia chuto str Dubai: subsystems with one or two reactions
The model file names no subsystems; reactions are grouped by the subsystem or pathway that their identifiers have in BiGG, VMH, KEGG or MetaCyc, so a group may be only a fragment of its pathway.

1. Phosphoacetylglucosamine mutase, EC 5.4.2.3
   N-Acetyl-D-glucosamine 6-phosphate <-> N-Acetyl-D-glucosamine 1-phosphate  (cytosol)
Subsystem: Aminosugars metabolism

1. Adenylate kinase (Inorganic triphosphate), EC 2.7.4.3
   AMP + Inorganic triphosphate <-> ADP + Diphosphate  (cytosol)
   Genes: WP_045797507.1
2. 5-Methylcytosine aminohydrolase, EC 3.5.4.1
   H+ + H2O + 5-Methylcytosine <-> Ammonium + Thymine  (cytosol)
   Genes: WP_045797074.1
Subsystem: Nucleotide Metabolism

1. Adenylate kinase (d form)
   DAMP + DATP <-> 2 DADP  (cytosol)
   Genes: WP_045797507.1
Subsystem: Nucleotides

1. Pyruvate dehydrogenase (dihydrolipoamide dehydrogenase) reversible, EC 1.8.1.4
   Nicotinamide adenine dinucleotide + Dihydrolipoamide -> H+ + Nicotinamide adenine dinucleotide - reduced + Lipoamide  (cytosol)
   Genes: WP_045797223.1
2. Oxoglutarate dehydrogenase (lipoamide), EC 1.2.4.2
   2-Oxoglutarate + H+ + Lipoamide <-> CO2 + S Succinyldihydrolipoamide  (cytosol)
   Genes: WP_084215296.1
Subsystem: TCA cycle

1. D-alanine transaminase, EC 2.6.1.21
   2-Oxoglutarate + D-Alanine <-> D-Glutamate + Pyruvate  (cytosol)
Subsystem: Stickland Reaction

1. Aldehyde dehydrogenase (indole-3-acetaldehyde, NAD), EC 1.2.1.3
   H2O + Nicotinamide adenine dinucleotide + Indole 3 acetaldehyde -> 2 H+ + Nicotinamide adenine dinucleotide - reduced + Indole 3 acetate  (cytosol)
2. Tryptophan transaminase, EC 2.6.1.27
   2-Oxoglutarate + L-Tryptophan <-> L-Glutamate + Indolepyruvate  (cytosol)
Subsystem: Tryptophan metabolism

1. L-arginine transport via ABC system, EC 3.6.3.21
   ATP [cytosol] + H2O [cytosol] + L-Arginine [extracellular space] -> ADP [cytosol] + L-Arginine [cytosol] + H+ [cytosol] + Phosphate [cytosol]
   Genes: WP_045797209.1 and WP_045797213.1 and WP_045797404.1
Subsystem: ATP-driven transport

1. Aspartate transaminase, EC 2.6.1.1
   2-Oxoglutarate + L-Aspartate <-> L-Glutamate + Oxaloacetate  (cytosol)
   Genes: WP_045797048.1
Subsystem: Alanine and Aspartate Metabolism

1. Benzoylsuccinyl-CoA thiolase
   Coenzyme A + 4 H+ + O-Succinylbenzoyl-CoA <-> Succinyl-CoA + Benzoyl-CoA  (cytosol)
2. Succinyl:benzoate CoA transferase
   4 H+ + Succinyl-CoA + Benzoate <-> Succinate + Benzoyl-CoA  (cytosol)
Subsystem: Aromatic Compound degradation

1. DCTP deaminase, EC 3.5.4.13
   CTP + H+ + H2O -> Ammonium + UTP  (cytosol)
   Genes: WP_045797528.1
2. Thymidylate synthase (FAD dependent), EC 2.1.1.148
   DUMP + H+ + 5,10-Methylenetetrahydrofolate + Nicotinamide adenine dinucleotide phosphate - reduced -> DTMP + Nicotinamide adenine dinucleotide phosphate + 5,6,7,8-Tetrahydrofolate  (cytosol)
   Genes: WP_045797246.1
Subsystem: Pyrimidine metabolism

1. Deoxyguanosine kinase, EC 2.7.1.113, 2.7.1.145, 2.7.1.74
   ATP + Deoxyguanosine -> ADP + DGMP + H+  (cytosol)
Subsystem: Purine metabolism

1. Dihydroneopterin aldolase
   Dihydroneopterin -> Glycolaldehyde + 2 Amino 4 hydroxy 6 hydroxymethyl 7 8 dihydropteridine  (cytosol)
2. Dihydropteroate synthase
   4-Aminobenzoate + 2 Amino 4 hydroxy 6 hydroxymethyl 7 8 dihydropteridine -> Dihydropteroate + H2O  (cytosol)
Subsystem: Folate biosynthesis

1. Guanylate kinase  GMPdATP, EC 2.7.4.8
   DATP + GMP <-> DADP + GDP  (cytosol)
   Genes: WP_045797289.1
Subsystem: Purine and Pyrimidine Biosynthesis

1. Glutamine synthetase, EC 6.3.1.2
   ATP + L-Glutamate + Ammonium -> ADP + L-Glutamine + H+ + Phosphate  (cytosol)
   Genes: WP_045796997.1
Subsystem: Glutamate metabolism

1. HCO3 equilibration reaction, EC 4.2.1.1
   CO2 + H2O <-> H+ + Bicarbonate  (cytosol)
   Genes: none (spontaneous)
Subsystem: Butanoate metabolism

1. Isocitrate dehydrogenase (NAD), EC 1.1.1.41
   Isocitrate + Nicotinamide adenine dinucleotide <-> 2-Oxoglutarate + CO2 + Nicotinamide adenine dinucleotide - reduced  (cytosol)
   Genes: WP_045797342.1
Subsystem: Citrate cycle (TCA cycle)

1. Potassium transport out via proton antiport
   Potassium [cytosol] + H+ [extracellular space] -> H+ [cytosol] + Potassium [extracellular space]
   Genes: WP_045797012.1 or WP_045797014.1
Subsystem: Channel-type facilitator

1. NAD kinase  dGTP, EC 2.7.1.23
   DGTP + Nicotinamide adenine dinucleotide -> DGDP + H+ + Nicotinamide adenine dinucleotide phosphate  (cytosol)
Subsystem: Nucleotides and nucleic acids

1. Ammomnium proton dissociation
   H+ + Ammonia <-> Ammonium  (cytosol)
   Genes: none (spontaneous)
Subsystem: Other

1. Nucleoside-triphosphatase (ATP), EC 3.6.4.9
   ATP + H2O -> ADP + H+ + Phosphate  (cytosol)
   Genes: WP_045797326.1 or WP_045797377.1
2. ATP maintenance requirement, EC 3.6.1.15, 3.6.1.3, 3.6.1.5
   ATP + H2O -> ADP + H+ + Phosphate  (cytosol)
   Genes: none (spontaneous)
Subsystem: Biomass and maintenance functions

1. NTRARz
   Nitrate + Reduced thioredoxin -> H2O + Nitrite + Oxidized thioredoxin  (cytosol)
   Genes: WP_045797216.1
Subsystem: Nitrite metabolism

1. Phenylacetate-CoA ligase (indoleacetate)
   ATP + Coenzyme A + Indole 3 acetate -> AMP + Diphosphate + S-2-(indol-3-yl)acetyl-CoA  (cytosol)
Subsystem: Amino Acid Metabolism

1. Pyruvate formate lyase, EC 2.3.1.54
   Coenzyme A + Pyruvate -> Acetyl-CoA + Formate  (cytosol)
Subsystem: Pyruvate metabolism

1. Pyruvate synthase
   Coenzyme A + Pyruvate + Ferredoxin (oxidized form 4:2) -> Acetyl-CoA + CO2 + H+ + Ferredoxin (reduced form 4:2)  (cytosol)
2. Pyruvate,phosphate dikinase., EC 2.7.9.1
   ATP + Phosphate + Pyruvate -> AMP + H+ + Phosphoenolpyruvate + Diphosphate  (cytosol)
   Genes: WP_084215382.1
Subsystem: Central Metabolism

1. Inorganic diphosphatase, EC 3.6.1.1
   H2O + Diphosphate -> H+ + 2 Phosphate  (cytosol)
   Genes: WP_045797183.1 or WP_045797406.1
2. Inorganic triphosphatase, EC 3.6.1.25
   H2O + Inorganic triphosphate -> H+ + Phosphate + Diphosphate  (cytosol)
   Genes: WP_045797406.1
Subsystem: Anaplerotic Reactions

1. Pyridoxine oxidase, EC 1.4.3.5
   O2 + Pyridoxine -> Hydrogen peroxide + Pyridoxal  (cytosol)
Subsystem: Vitamin B6 metabolism

1. Pyridoxal oxidase, EC 1.4.3.5
   2 Hydrogen peroxide + Pyridoxamine -> 2 H2O + Ammonium + 0.5 O2 + Pyridoxal  (cytosol)
Subsystem: Pyridoxine Metabolism

1. Ribose-5-phosphate isomerase, EC 5.3.1.6
   Alpha-D-Ribose 5-phosphate <-> D-Ribulose 5-phosphate  (cytosol)
   Genes: WP_045796967.1
Subsystem: Pentose phosphate pathway

1. L-allo-Threonine Aldolase, EC 4.1.2.5
   L-Allo-threonine -> Acetaldehyde + Glycine  (cytosol)
   Genes: WP_045797480.1
2. Threonine aldolase, EC 4.1.2.5
   L-Threonine -> Acetaldehyde + Glycine  (cytosol)
   Genes: WP_045797480.1
Subsystem: Glycine, serine, alanine, and threonine metabolism

1. L-threonine deaminase, EC 4.3.1.19
   L-Threonine -> 2-Oxobutanoate + Ammonium  (cytosol)
   Genes: WP_045796896.1
Subsystem: Valine, leucine, and isoleucine metabolism